Path2Models BMID000000141141: Sulfur metabolism
Organism: Agrobacterium radiobacter (strain K84 / ATCC BAA-868)
16 reactions and 31 genes.
The model assigns no subsystems; reactions are grouped by the KEGG pathway of their KEGG reaction, so a group may be only a fragment of its pathway. Arrows are two-way because the pipeline did not curate directions.

1. O3-acetyl-L-serine:hydrogen-sulfide 2-amino-2-carboxyethyltransferase, EC 2.5.1.47, 2.5.1.49, 2.5.1.65, 4.2.99.8
   acetate + L-cysteine zwitterion <-> O-acetyl-L-serine zwitterion + hydrogen sulfide  (intracellular)
   Genes: Arad_0552 or Arad_2081 or MetaCyc_GHU8_6494_MONOMER or MetaCyc_GHU8_6569_MONOMER or MetaCyc_GHU8_430_MONOMER or MetaCyc_GHU8_1605_MONOMER

2. acetyl-CoA:L-serine O-acetyltransferase, EC 2.3.1.30
   CoA + O-acetyl-L-serine zwitterion <-> acetyl-CoA(4-) + L-serine  (intracellular)
   Genes: Arad_12452 or Arad_2206 or Arad_3906 or MetaCyc_GHU8_6565_MONOMER or MetaCyc_GHU8_1706_MONOMER or MetaCyc_GHU8_3030_MONOMER

3. O4-succinyl-L-homoserine:hydrogen sulfide S-(3-amino-3-carboxypropyl)transferase, EC 2.5.1.-, 2.5.1.48, 4.2.99.9
   O-succinyl-L-homoserinate(1-) + hydrogen sulfide <-> homocysteine zwitterion + succinate(2-)  (intracellular)
   Genes: Arad_0780 or MetaCyc_GHU8_617_MONOMER

4. hydrogen-sulfide:NADP+ oxidoreductase, EC 1.8.1.2, 1.8.2.2
   3 H2O + 3 NADP(+) + hydrogen sulfide <-> 3 H(+) + 3 NADPH + HSO(3)(-)  (intracellular)
   Genes: Arad_2279 or MetaCyc_GHU8_1762_MONOMER or MetaCyc_GHU8_2942_MONOMER

5. adenosine 3',5'-bisphosphate,sulfite:oxidized-thioredoxin oxidoreductase (3'-phosphoadenosine-5'-phosphosulfate -forming), EC 1.8.4.8
   H(+) + thioredoxin disulfide + adenosine 3',5'-bisphosphate + HSO(3)(-) <-> thioredoxin + 3'-phosphoadenosine-5'-phosphosulfate  (intracellular)
   Genes: Arad_1345 or MetaCyc_GHU8_1037_MONOMER or MetaCyc_GHU8_2942_MONOMER

6. 3'-Phospho-5'-adenylyl sulfate 3'-phosphohydrolase, EC 3.1.3.7
   H2O + 3'-phosphoadenosine-5'-phosphosulfate <-> adenosine 5'-phosphosulfate + phosphate  (intracellular)
   Genes: Arad_3497

7. ATP:sulfate adenylyltransferase, EC 2.7.7.4
   H(+) + ATP + sulfate <-> diphosphate(3-) + adenosine 5'-phosphosulfate  (intracellular)
   Genes: Arad_1342 or Arad_1343 or MetaCyc_GHU8_1035_MONOMER or MetaCyc_GHU8_1036_MONOMER

8. ATP:adenylylsulfate 3'-phosphotransferase, EC 2.7.1.25
   H(+) + 3'-phosphoadenosine-5'-phosphosulfate + ADP <-> adenosine 5'-phosphosulfate + ATP  (intracellular)
   Genes: Arad_3497 or MetaCyc_GHU8_1035_MONOMER

9. ADP:sulfate adenylyltransferase, EC 2.7.7.5
   H(+) + sulfate + ADP <-> adenosine 5'-phosphosulfate + phosphate  (intracellular)
   Genes: Arad_1342 or Arad_1343

10. Adenylylsulfate sulfohydrolase, EC 3.6.2.1
   H2O + adenosine 5'-phosphosulfate <-> 2 H(+) + AMP + sulfate  (intracellular)
   Genes: Arad_1342 or Arad_1343

11. Hydrogen-sulfide:ferredoxin oxidoreductase, EC 1.8.7.1
   8 H(+) + 3 reduced ferredoxin + HSO(3)(-) <-> 3 oxidized ferredoxin + 3 H2O + hydrogen sulfide  (intracellular)
   Genes: Arad_2279 or MetaCyc_GHU8_2942_MONOMER

12. hydrogen-sulfide:acceptor oxidoreductase, EC 1.8.99.1
   3 H2O + hydrogen sulfide + an oxidized electron acceptor <-> 6 H(+) + AH2 + HSO(3)(-)  (intracellular)
   Genes: Arad_2279 or MetaCyc_GHU8_2942_MONOMER

13. methanesulfonate,NADH:oxygen oxidoreductase, EC 1.14.13.111
   H2O + formaldehyde + NAD(+) + HSO(3)(-) <-> H(+) + NADH(2-) + methanesulfonate + dioxygen  (intracellular)
   Genes: MetaCyc_GHU8_6556_MONOMER or MetaCyc_GHU8_4366_MONOMER or MetaCyc_GHU8_4735_MONOMER or MetaCyc_GHU8_5977_MONOMER or MetaCyc_GHU8_2110_MONOMER

14. alkanesulfonate, reduced-FMN:oxygen oxidoreductase, EC 1.14.14.5
   2 H(+) + H2O + aldehyde + flavin mononucleotide + HSO(3)(-) <-> FMNH2 + dioxygen + an alkanesulfonate  (intracellular)
   Genes: MetaCyc_GHU8_6556_MONOMER or MetaCyc_GHU8_4366_MONOMER or MetaCyc_GHU8_4735_MONOMER or MetaCyc_GHU8_5977_MONOMER or MetaCyc_GHU8_2110_MONOMER

15. thiosulfate:cyanide sulfurtranserase, EC 2.8.1.1
   H(+) + hydrogen cyanide + trioxidosulfanidosulfate(1-) <-> H(+) + isothiocyanic acid + HSO(3)(-)  (intracellular)
   Genes: MetaCyc_GHU8_1603_MONOMER

16. Succinyl-CoA:L-homoserine O-succinyltransferase, EC 2.3.1.46
   CoA + O-succinyl-L-homoserinate(1-) <-> L-homoserine zwitterion + succinyl-CoA(5-)  (intracellular)
   Genes: Arad_4643

Genes: Arad_1342, Arad_1343, MetaCyc_GHU8_1035_MONOMER, MetaCyc_GHU8_1036_MONOMER, Arad_0780, MetaCyc_GHU8_617_MONOMER, Arad_0552, Arad_2081, MetaCyc_GHU8_6494_MONOMER, MetaCyc_GHU8_6569_MONOMER, MetaCyc_GHU8_430_MONOMER, MetaCyc_GHU8_1605_MONOMER, Arad_12452, Arad_2206, Arad_3906, MetaCyc_GHU8_6565_MONOMER, MetaCyc_GHU8_1706_MONOMER, MetaCyc_GHU8_3030_MONOMER, Arad_4643, Arad_3497, Arad_1345, MetaCyc_GHU8_1037_MONOMER, MetaCyc_GHU8_2942_MONOMER, Arad_2279, MetaCyc_GHU8_1762_MONOMER, MetaCyc_GHU8_6556_MONOMER, MetaCyc_GHU8_4366_MONOMER, MetaCyc_GHU8_4735_MONOMER, MetaCyc_GHU8_5977_MONOMER, MetaCyc_GHU8_2110_MONOMER, MetaCyc_GHU8_1603_MONOMER